One subsystem of SRR9220613.asm1 (Gibbons-Lab/2021_microbiome_course_data), a genome-scale metabolic model of an organism or community that the file does not name: 22 reactions and 28 genes.
The model file names no subsystems; reactions are grouped by the subsystem or pathway that their identifiers have in BiGG, VMH, KEGG or MetaCyc, so a group may be only a fragment of its pathway.

1. Alkaline phosphatase (Dihydroneopterin)
   2-Amino-4-hydroxy-6-(erythro-1,2,3-trihydroxypropyl)dihydropteridine triphosphate + 3 H2O -> Dihydroneopterin + 2 H+ + 3 Phosphate  (cytosol)
   Genes: k141_16_130

2. GTP cyclohydrolase II
   GTP + 3 H2O -> 2 5 Diamino 6 hydroxy 4 5 phosphoribosylamino pyrimidine + Formate + 2 H+ + Diphosphate  (cytosol)
   Genes: k141_22_215

3. ATP:GTP 3'-diphosphotransferase, EC 2.7.6.5
   ATP + GTP -> AMP + Guanosine 3'-diphosphate 5'-triphosphate + H+  (cytosol)
   Genes: k141_36_288

4. Hydroxymethylpyrimidine kinase (ATP)
   4-Amino-5-hydroxymethyl-2-methylpyrimidine + ATP -> 4-Amino-2-methyl-5-phosphomethylpyrimidine + ADP + H+  (cytosol)
   Genes: k141_21_460

5. 6-hydroxymethyl-dihydropterin pyrophosphokinase
   6-hydroxymethyl dihydropterin + ATP -> 6-hydroxymethyl-dihydropterin pyrophosphate + AMP + H+  (cytosol)
   Genes: k141_22_469

6. Lipoate-ATP adenylate transferase
   ATP + H+ + Lipoate -> Lipoyl-AMP + Diphosphate  (cytosol)
   Genes: k141_30_427

7. Nicotinamide ribonucleotide phosphohydrolase
   H2O + NMN -> Phosphate + N Ribosylnicotinamide  (cytosol)
   Genes: k141_21_26

8. Purine-nucleoside phosphorylase
   Phosphate + N Ribosylnicotinamide <-> Nicotinamide + Alpha-D-Ribose 1-phosphate + H+  (cytosol)
   Genes: k141_30_426

9. Nucleotide phosphatase
   Nicotinate D-ribonucleoside + Phosphate <-> Nicotinate + Alpha-D-Ribose 1-phosphate + H+  (cytosol)
   Genes: k141_30_426

10. Pantothenate synthase
   Beta-Alanine + ATP + (R)-Pantoate -> AMP + (R)-Pantothenate + Diphosphate + H+  (cytosol)
   Genes: k141_22_467

11. Phosphopantothenate-cysteine ligase
   D-4'-Phosphopantothenate + CTP + L-Cysteine -> N-((R)-4-Phosphopantothenoyl)-L-cysteine + CMP + Diphosphate + H+  (cytosol)
   Genes: k141_36_278

12. Pyridoxal kinase
   ATP + Pyridoxal -> ADP + Pyridoxal 5'-phosphate + H+  (cytosol)
   Genes: k141_21_460

13. Riboflavin synthase
   4-(1-D-Ribitylamino)-5-aminouracil + 3,4-dihydroxy-2-butanone 4-phosphate -> 6,7-Dimethyl-8-(1-D-ribityl)lumazine + 2 H2O + Phosphate  (cytosol)
   Genes: k141_16_172

14. Staphyloferrin A Mediated Iron Acquisition
   Fe2+ + Staphyloferrin A <-> Iron bound extracellular staphyloferrin A  (extracellular space)
   Genes: k141_16_333 and k141_16_335

15. Staphyloferrin B Mediated Iron Acquisition
   Fe2+ + Staphyloferrin B <-> Iron bound extracellular staphyloferrin B  (extracellular space)
   Genes: k141_16_333 and k141_16_335

16. Superoxide dismutase
   2 Superoxide anion + 2 H+ -> Hydrogen peroxide + O2  (cytosol)
   Genes: k141_23_74

17. Hydrogen peroxide reductase (thioredoxin), EC 1.11.1.15, 1.11.1.16
   Hydrogen peroxide + Reduced thioredoxin -> 2 H2O + Oxidized thioredoxin  (cytosol)
   Genes: k141_16_159 or k141_27_25 or k141_39_139 or (k141_16_159 and k141_27_25) or (k141_16_159 and k141_39_139) or (k141_16_261 and k141_21_97) or (k141_21_97 and k141_27_25) or (k141_21_97 and k141_28_5) or (k141_27_25 and k141_39_139) or (k141_16_159 and k141_16_349 and k141_27_25) or (k141_16_159 and k141_16_349 and k141_28_5) or (k141_16_159 and k141_27_25 and k141_39_139) or (k141_16_348 and k141_16_349 and k141_27_25) or (k141_16_348 and k141_16_349 and k141_28_5)

18. Thiazole phosphate synthesis
   ATP + L-Cysteine + 1-deoxy-D-xylulose 5-phosphate + L-Tyrosine -> 4-Hydroxy-benzyl alcohol + 4-Methyl-5-(2-phosphoethyl)-thiazole + L-Alanine + AMP + CO2 + H2O + Diphosphate + H+  (cytosol)
   Genes: k141_21_54

19. Uroporphyrinogen methyltransferase
   2 S-Adenosyl-L-methionine + Uroporphyrinogen III -> 2 S-Adenosyl-L-homocysteine + Dihydrosirohydrochlorin + H+  (cytosol)
   Genes: k141_9_39

20. Glycine-cleavage complex
   GcvH N6-(lipoyl)lysine + Glycine + H+ -> CO2 + S-Aminomethyldihydrolipoylprotein (gcvH)  (cytosol)
   Genes: k141_30_443 and k141_30_444

21. Glycine cleavage complex
   S-Aminomethyldihydrolipoylprotein (gcvH) + 5,6,7,8-Tetrahydrofolate -> Dihydrolipolprotein (gcvH) + 5,10-Methylenetetrahydrofolate + Ammonium  (cytosol)
   Genes: k141_30_442 and k141_30_443

22. Glycine-cleavage complex
   Dihydrolipolprotein (gcvH) + NAD+ <-> GcvH N6-(lipoyl)lysine + H+ + NADH  (cytosol)
   Genes: k141_22_444 and k141_30_443

Subsystem: Cofactor and Prosthetic Group Metabolism